One subsystem of pcm.v1 (emilpaulitz/PCM), a genome-scale metabolic model of Arabidopsis thaliana: 4 reactions and 2 genes.

- Glycine + (R)-N6-lipoyl-L-lysyl-[protein] => CO2, carbon dioxide + N(6)-[(R)-S(8)-ammoniomethyldihydrolipoyl]-L-lysine(1+) in the chloroplast. glycine:lipoylprotein oxidoreductase (decarboxylating and acceptor-aminomethylating) (EC 1.4.4.2), no gene assigned.
- H+, proton + 5,6,7,8-Tetrahydrofolate + N(6)-[(R)-S(8)-ammoniomethyldihydrolipoyl]-L-lysine(1+) => Ammonia + 5,10-Methylenetetrahydrofolate + (R)-N6-dihydrolipoyl-L-lysyl-(protein) in the chloroplast. [protein]-S8-aminomethyldihydrolipoyllysine:tetrahydrofolate aminomethyltransferase (ammonia-forming) (EC 2.1.2.10), no gene assigned.
- H2O, water + Nicotinamide adenine dinucleotide phosphate + Betaine aldehyde => Nicotinamide adenine dinucleotide phosphate - reduced + 2 H+, proton + Betaine in the chloroplast. p-cumic alcohol:NADP+ oxidoreductase, encoded by ALDH10A8 [At1g74920]. Imported from aragem model, gpr from Uniprot
- O2, oxygen + 2 H+, proton + 2 Reduced ferredoxin + Choline => 2 H2O, water + 2 Oxidized ferredoxin + Betaine aldehyde in the chloroplast. choline,reduced-ferredoxin:oxygen oxidoreductase, encoded by AT4G29890 [At4g29890]. Imported from aragem model, gpr from Uniprot

Subsystem: Glycine, serine and threonine metabolism